Cardiolipin Biosynthesis CL(13:0/14:0/21:0/a-25:0) (SMP0666337)

Organism: Rattus norvegicus
Category: Metabolite Pathway / Metabolic
Propagated by homology from SMP0225648

Summary
Cardiolipin (CL) is an important component of the inner mitochondrial membrane where it constitutes about 20% of the total lipid composition. It is essential for the optimal function of numerous enzymes that are involved in mitochondrial energy metabolism (Wikipedia). Cardiolipin biosynthesis occurs mainly in the mitochondria, but there also exists an alternative synthesis route for CDP-diacylglycerol that takes place in the endoplasmic reticulum. This second route may supplement this pathway. All membrane-localized enzymes are coloured dark green in the image. First, dihydroxyacetone phosphate (or glycerone phosphate) from glycolysis is used by the cytosolic enzyme glycerol-3-phosphate dehydrogenase [NAD(+)] to synthesize sn-glycerol 3-phosphate. Second, the mitochondrial outer membrane enzyme glycerol-3-phosphate acyltransferase esterifies an acyl-group to the sn-1 position of sn-glycerol 3-phosphate to form 1-acyl-sn-glycerol 3-phosphate (lysophosphatidic acid or LPA). Third, the enzyme 1-acyl-sn-glycerol-3-phosphate acyltransferase converts LPA into phosphatidic acid (PA or 1,2-diacyl-sn-glycerol 3-phosphate) by esterifying an acyl-group to the sn-2 position of the glycerol backbone. PA is then transferred to the inner mitochondrial membrane to continue cardiolipin synthesis. Fourth, magnesium-dependent phosphatidate cytidylyltransferase catalyzes the conversion of PA into CDP-diacylglycerol. Fifth, CDP-diacylglycerol--glycerol-3-phosphate 3-phosphatidyltransferase synthesizes phosphatidylglycerophosphate (PGP). Sixth, phosphatidylglycerophosphatase and protein-tyrosine phosphatase dephosphorylates PGP to form phosphatidylglycerol (PG). Last, cardiolipin synthase catalyzes the synthesis of cardiolipin by transferring a phosphatidyl group from a second CDP-diacylglycerol to PG. It requires a divalent metal cation cofactor.

References
PMID 15057822, PMID 22673903, PMID 15489334, PMID 15632090